1261058.4 (emmamglass/bacterialvaginosis_interactions), a genome-scale metabolic model of Gardnerella vaginalis JCP7276: subsystems with one or two reactions
The model file names no subsystems; reactions are grouped by the subsystem or pathway that their identifiers have in BiGG, VMH, KEGG or MetaCyc, so a group may be only a fragment of its pathway.
Gene identifiers with a prefix, such as gvh:HMPREF9231_0222, appear to be sequence matches in KEGG and can belong to other species.

Histidine metabolism
- imidazole acetol-phosphate + L-Glutamate <=> L-histidinol-phosphate + 2-Oxoglutarate in the cytosol. 5-Amino-2-oxopentanoate:2-oxoglutarate aminotransferase (EC 2.6.1.9), encoded by gvh:HMPREF9231_0222.

Synthesis and degradation of ketone bodies
- H2O + Acetyl-CoA + Acetoacetyl-CoA => HMG-CoA + CoA + H+ in the cytosol. Hydroxymethylglutaryl Coa Synthase, Mitochondrial (EC 2.3.3.10, 4.1.3.5), encoded by gvg:HMPREF0421_21109.

Aminoacyl-tRNA biosynthesis
- Glu-tRNA(Gln) + H2O + ATP + L-Glutamine <=> Phosphate + Gln-tRNA(Gln) + ADP + L-Glutamate + H+ in the cytosol. Glu-Trna(Gln):L-Glutamine Amido-Ligase(Adp-Forming) (EC 6.3.5.7), encoded by nac:AQV86_03005 or gvg:HMPREF0421_20065 or gvh:HMPREF9231_1346 or gvh:HMPREF9231_1345.
- Asn-tRNA(Asn) + ADP + Phosphate + L-Glutamate + 2 H+ <=> Asp-tRNA(Asn) + H2O + ATP + L-Glutamine in the cytosol. Asp-tRNA(Asn):L-glutamine amido-ligase (ADP-forming) (EC 6.3.5.6), encoded by nac:AQV86_03005 or gvg:HMPREF0421_20065 or gvh:HMPREF9231_1346 or gvh:HMPREF9231_1345.

Glycosphingolipid biosynthesis - ganglio series
- GM2 + H2O <=> N-Acetyl-beta-D-galactosamine + GM3 in the cytosol. N-Acetyl-D-galactosaminyl-(N-acetylneuraminyl)-D-galactosyl-D- glucosylceramide N-acetylhexosaminohydrolase (EC 3.2.1.52), encoded by vig:BKP57_05100 or air:NCTC12972_01135 or gdj:Gdia_1396 or acel:acsn021_26320.

molybdenum cofactor biosynthesis
- Molybdopterin + ATP <=> 5'-O-{[({[(5aR,8R,9aR)-2-amino-4-oxo-6-sulfanyl-7-sulfido-3,5,5a,8,9a,10-hexahydro-4H-pyrano[3,2-g]pteridin-8-yl]methoxy}phosphinato)oxy]phosphinato}adenosine + PPi in the cytosol. ATP:molybdopterin adenylyltransferase (EC 2.7.7.75), encoded by bbay:A4V04_07180.
- Molybdate + H+ + 5'-O-{[({[(5aR,8R,9aR)-2-amino-4-oxo-6-sulfanyl-7-sulfido-3,5,5a,8,9a,10-hexahydro-4H-pyrano[3,2-g]pteridin-8-yl]methoxy}phosphinato)oxy]phosphinato}adenosine <=> Mo-molybdopterin + H2O + AMP in the cytosol. Adenylyl-Molybdopterin:Molybdate Molybdate Transferase (Amp-Forming) (EC 2.10.1.1), encoded by iva:Isova_2221 or aai:AARI_04680 or lxl:KDY119_02433.

superpathway of seleno-compound metabolism
- Selenide + O-Acetyl-L-serine <=> Selenocysteine + Acetate in the cytosol. O3-Acetyl-L-serine acetate-lyase (adding hydrogen sulfide) (EC 2.5.1.47), encoded by pfla:Pflav_073950 or gvh:HMPREF9231_0553.

D-Alanine metabolism
- L-Alanine <=> D-Alanine in the cytosol. ALAR (EC 5.1.1.1), encoded by coa:DR71_1499 or gvg:HMPREF0421_20911 or rrs:RoseRS_2559.
- ATP + 2 D-Alanine => Ala-Ala + ADP + Phosphate + H+ in the cytosol. ALAALAr (EC 6.3.2.4), encoded by gvg:HMPREF0421_20313.

Ascorbate and aldarate metabolism
- L-Ascorbate + Protein N-pros-phosphohistidine <=> L-Ascorbate 6-phosphate + Protein histidine in the cytosol. rxn07486 (EC 2.7.1.69), encoded by gvh:HMPREF9231_0676.

Nitrogen metabolism
- Carbamate + ATP <=> ADP + Carbamoylphosphate in the cytosol. ATP:carbamate phosphotransferase (EC 2.7.2.2), encoded by gvh:HMPREF9231_0806 or gvg:HMPREF0421_20757 or haxi:HAALTHF_04080n.
- Nitrite + 3 NADH + 4 H+ => NH4OH + H2O + 3 NAD in the cytosol. ammonium-hydroxide:NADP+ oxidoreductase (EC 1.7.1.4), encoded by mah:MEALZ_2286.

lactose degradation II
- 3-Ketolactose + H2O <=> 3-Keto-beta-D-galactose + beta-D-Glucose in the cytosol. 3-Ketolactose Hydrolase (EC 3.2.1.23), encoded by gvh:HMPREF9231_1385 or alus:STSP2_02529.

Citrate cycle (TCA cycle)
- Succinate + Q <=> Fumarate + QH2 in the cytosol. Complex_II (EC 1.3.5.1), encoded by gvh:HMPREF9231_0611 or gvh:HMPREF9231_0988.
- L-Malate <=> H2O + Fumarate in the cytosol. Fumarate Hydratase (EC 4.2.1.2), encoded by ccv:CCV52592_0433.

Biotin metabolism
- BIOT + ATP => Biotinyl-5-AMP + PPi in the cytosol. Biotin:CoA ligase (AMP-forming) (EC 6.2.1.11, 6.3.4.10, 6.3.4.11), encoded by dga:DEGR_01000 or gvh:HMPREF9231_1192.
- Apo-[carboxylase] + Biotinyl-5-AMP <=> Holo-[carboxylase] + AMP + 2 H+ in the cytosol. Biotinyl-5'-AMP:apo-[carboxylase] ligase (AMP-forming) (EC 6.3.4.10, 6.3.4.11, 6.3.4.15), encoded by dga:DEGR_01000 or gvh:HMPREF9231_1192.

enterobacterial common antigen biosynthesis
- Undecaprenylphosphate + UDP-N-acetylglucosamine <=> Undecaprenyl diphospho N-acetyl-glucosamine + UMP in the cytosol. Udp-N-Acetyl-D-Glucosamine:Undecaprenyl-Phosphate N-Acetyl-D-Glucosamine Phosphotransferase (EC 2.7.8.33), encoded by gvg:HMPREF0421_20944.

Styrene degradation
- Acrylamide + H2O => Acrylate + NH3 in the cytosol. Acrylamidase (EC 3.5.1.4), encoded by vei:Veis_0353 or lagg:B0E33_10030.

Tryptophan metabolism
- Indole-3-acetamide + H2O => Indoleacetate + NH3 in the cytosol. Indole Acetamide Hydrolase (EC 3.5.1.4), encoded by vei:Veis_0353 or lagg:B0E33_10030.
- Serotonin + Acetyl-CoA => N-Acetylserotonin + CoA + H+ in the cytosol. Acetyl-CoA:aralkylamine N-acetyltransferase (EC 2.3.1.87), encoded by sff:FOB90_08355.

Methane metabolism
- Glycerone-phosphate + Glyceraldehyde3-phosphate <=> D-fructose-1,6-bisphosphate in the cytosol. Fructose-Bisphosphate Aldolase, Putative (EC 4.1.2.13), encoded by gvh:HMPREF9231_1338.
- Reducedferredoxin + CO2 + 3 H+ <=> CO + Oxidizedferredoxin + H2O in the cytosol. carbon-monoxide,water:ferredoxin oxidoreductase (EC 1.2.7.4), encoded by cthm:CFE_0172.

Chloroalkane and chloroalkene degradation
- cis-3-Chloro-2-propene-1-ol + NAD <=> cis-3-Chloroallyl aldehyde + NADH + H+ in the cytosol. cis-3-Chloro-2-propene-1-ol:NAD+ oxidoreductase (EC 1.1.1.1), encoded by gvg:HMPREF0421_20841 or gvg:HMPREF0421_21285.

Naphthalene degradation
- (2-Naphthyl)methanol + NAD <=> 2-Naphthaldehyde + NADH + H+ in the cytosol. Alcohol:Nad+ Oxidoreductase (EC 1.1.1.1), encoded by gvg:HMPREF0421_20841 or gvg:HMPREF0421_21285.
- 1-Naphthalenemethanol + NAD <=> 1-Naphthaldehyde + NADH + H+ in the cytosol. 1-Hydroxymethylnaphthalene:Nad+ Oxidoreductase (EC 1.1.1.1), encoded by gvg:HMPREF0421_20841 or gvg:HMPREF0421_21285.

Fatty Acid Degradation
- 1-Alcohol + NAD <=> RCHO + NADH + H+ in the cytosol. primary_alcohol:NAD+ oxidoreductase (EC 1.1.1.1, 1.1.1.71), encoded by gvg:HMPREF0421_20841 or gvg:HMPREF0421_21285.
- 2 Acetyl-CoA <=> CoA + Acetoacetyl-CoA in the cytosol. Acetyl-Coa C-Acyltransferase, Putative / 3-Ketoacyl-Coa Thiolase, Putative (EC 2.3.1.9), encoded by gvg:HMPREF0421_21107.

Retinol metabolism
- Retinol + NAD <=> Retinal + NADH + H+ in the cytosol. Retinol Dehydrogenase (EC 1.1.1.1, 1.1.1.105), encoded by gvg:HMPREF0421_20841.

Butirosin and neomycin biosynthesis
- NADPH + FMN + H+ <=> FMNH2 + NADP in the cytosol. FMN reductase (EC 1.5.1.-, 1.5.1.29, 1.5.1.38), encoded by gvh:HMPREF9231_0112.

Inositol phosphate metabolism
- Inositol 1-phosphate + H2O => L-Inositol + Phosphate in the cytosol. 1D-myo-Inositol 1-phosphate phosphohydrolase (EC 3.1.3.25), encoded by gvg:HMPREF0421_20796.
- Inositol 4-phosphate + H2O => Phosphate + L-Inositol in the cytosol. 1D-myo-Inositol 4-phosphate phosphohydrolase (EC 3.1.3.25), encoded by gvg:HMPREF0421_20796.

Limonene and pinene degradation
- (4S,7R)-4-Isopropenyl-7-methyl-2-oxo-oxepanone + H2O => (3S)-6-Hydroxy-3-isopropenyl-heptanoate + H+ in the cytosol. 4-isopropenyl-7-methyloxepan-2-one lactonohydrolase (EC 3.1.1.83), encoded by lmoi:VV02_08280.

Caprolactam degradation
- 2-Oxepanone + H2O => 6-Hydroxyhexanoate + H+ in the cytosol. epsilon-Caprolactone lactonohydrolase (EC 3.1.1.-, 3.1.1.17), encoded by lmoi:VV02_08280.

Glutathione metabolism
- R-S-Cysteinylglycine + H2O <=> R-S-Alanine + Glycine in the cytosol. Cytosol Aminopeptidase (EC 3.4.11.1, 3.4.11.2, 3.4.11.23), encoded by gvg:HMPREF0421_21190.
- Cys-Gly + H2O <=> Glycine + L-Cysteine in the cytosol. L-cysteinylglycine dipeptidase (EC 3.4.11.1, 3.4.11.2, 3.4.11.23), encoded by gvg:HMPREF0421_21190.

Sulfur metabolism
- Alkanesulfonate + O2 + FMNH2 <=> H2O + FMN + Sulfite + RCHO in the cytosol. alkanesulfonate, reduced-FMN:oxygen oxidoreductase (EC 1.14.14.5), encoded by pam:PANA_1376.

phenazine-1-carboxylate biosynthesis
- L-Glutamine + Chorismate <=> 2-amino-2-deoxyisochorismic acid + L-Glutamate in the cytosol. (2S)-2-Amino-4-Deoxychorismate:L-Glutamate Aminotransferase (EC 2.6.1.86), encoded by mste:MSTE_00260.

glycerol degradation V
- Glycerone + Phosphoenolpyruvate => Pyruvate + Glycerone-phosphate in the cytosol. Phosphoenolpyruvate:glycerone phosphotransferase (EC 2.7.1.121), encoded by labt:FIU93_29430.

cyanate degradation
- H+ + H2CO3 <=> H2O + CO2 in the cytosol. Carbonic acid hydro-lyase (EC 4.2.1.1), encoded by gvg:HMPREF0421_20156 or cyj:Cyan7822_5776.

Cyanoamino acid metabolism
- H2O + (R)-Prunasin <=> Mandelonitrile + ALPHA-D-GLUCOSE in the cytosol. (R)-Prunasin beta-D-glucohydrolase (EC 3.2.1.118), encoded by noa:BKM31_32915.
- (R)-Prunasin + ALPHA-D-GLUCOSE <=> (R)-Amygdalin + H2O in the cytosol. amygdalin beta-glucosidase (EC 3.2.1.117), encoded by noa:BKM31_32915.

Phenylpropanoid biosynthesis
- beta-D-Glucosyl-2-coumarinate + H2O <=> 2-Coumarinate + beta-D-Glucose in the cytosol. Beta-D-Glucosyl-2-Coumarinate Glucohydrolase (EC 3.2.1.21), encoded by noa:BKM31_32915.

Biosynthesis of ansamycins
- Aminofructose 6-phosphate + ribose-5-phosphate <=> Iminoerythrose 4-phosphate + Sedoheptulose7-phosphate in the cytosol. 1-deoxy-1-imino-D-erythrose 4-phosphate synthase (EC 2.2.1.1), encoded by apv:Apar_0129 or gvg:HMPREF0421_20791.

Fatty acid elongation
- Butyryl-CoA + Acetyl-CoA <=> 3-Oxohexanoyl-CoA + CoA in the cytosol. Acetyl-Coa C-Acyltransferase, Putative / 3-Ketoacyl-Coa Thiolase, Putative (EC 2.3.1.16, 2.3.1.9), encoded by gvg:HMPREF0421_21107.

base-degraded thiamine salvage
- NH3 + Toxopyrimidine => (4-amino-2-methylpyrimidin-5-yl)methanaminium + H2O + H+ in the cytosol. 4-amino-5-aminomethyl-2-methylpyrimidine aminohydrolase (EC 3.5.99.2), encoded by gvg:HMPREF0421_21010.

Butanoate metabolism
- 4-Oxobutanoate + NADH + H+ <=> 4-Hydroxybutanoate + NAD in the cytosol. 4-Hydroxybutanoate:NAD+ oxidoreductase (EC 1.1.1.61, 1.2.1.16), encoded by gvg:HMPREF0421_21009.
- Butanal + NAD + CoA <=> NADH + H+ + Butyryl-CoA in the cytosol. butanal dehydrogenase (EC 1.2.1.10, 1.2.1.57, 1.2.1.87), encoded by gvg:HMPREF0421_21285.

Steroid hormone biosynthesis
- Estrone 3-sulfate + H2O => Estrone + Sulfate + H+ in the cytosol. Estrone 3-sulfate sulfohydrolase (EC 3.1.6.1, 3.1.6.2), encoded by vir:X953_15095.

S-methyl-5'-thioadenosine degradation III
- H2O + H+ + 5-Methylthioadenosine <=> 5'-Deoxy-5'-methylthioinosine + NH3 in the cytosol. S-Methyl-5'-Thioadenosine Amidohydrolase (EC 3.5.4.31), encoded by ddl:Desdi_2652.

ribose phosphorylation
- Ribose <=> beta-D-Ribofuranose in the cytosol. D-Ribose Pyranase (EC 5.-.-.-, 5.4.99.-, 5.4.99.62), encoded by gvg:HMPREF0421_20201.

Chlorocyclohexane and chlorobenzene degradation
- Chloroacetic acid + H2O <=> H+ + Cl- + Glycolate in the cytosol. Chloroacetic acid halidohydrolase (EC 3.8.1.2, 3.8.1.3), encoded by gvg:HMPREF0421_20683.

assimilatory sulfate reduction II
- 6 Oxidized-ferredoxins + 3 H2O + H2S <=> 6 Reduced-ferredoxins + 6 H+ + Sulfite in the cytosol. SULFITE-REDUCTASE-FERREDOXIN-RXN (EC 1.8.7.1), no gene assigned.

rosmarinic acid biosynthesis I
- NADH-P-OR-NOP + H+ + p-hydroxyphenylpyruvate <=> (R)-3-(4-Hydroxyphenyl)lactate + NAD(P)+ in the cytosol. (R)-Aromatic Lactate Dehydrogenase (EC 1.1.1.222, 1.1.1.237), no gene assigned.

hypotaurine degradation
- Pyruvate + Hypotaurine <=> 2-sulfinoacetaldehyde + L-Alanine in the cytosol. rxn42436_c (EC 2.6.1.77), no gene assigned.
- 2-sulfinoacetaldehyde + H2O <=> Acetaldehyde + Sulfite in the cytosol. rxn44232_c, no gene assigned.

L-methionine biosynthesis IV (archaea)
- 3 H+ + H2S + L-Aspartate4-semialdehyde + 2 Reduced-ferredoxins <=> H2O + Homocysteine + 2 Oxidized-ferredoxins in the cytosol. rxn41427_c (EC 2.8.1.m), no gene assigned.

indole-3-acetate degradation
- O2 + 3 H+ + Anthranilate + NADH-P-OR-NOP <=> Catechol + CO2 + NH3 + NAD(P)+ in the cytosol. Anthranilate Hydroxylase (EC 1.14.12.1), no gene assigned.

Carotenoid biosynthesis
- 3 FADH2 + 4,4'-Diaponeurosporene => Dehydrosqualene + 3 FAD in the cytosol. 4,4'-Diapophytoene:Fad Oxidoreductase (EC 1.3.8.o), no gene assigned.
- Dehydrosqualene => 4,4'-Diaponeurosporene + 6 H+ in the cytosol. 4,4'-Diapophytoene:Fad Oxidoreductase (EC 1.3.8.2), no gene assigned.

pyoverdine I biosynthesis
- 2 N5-formyl-N5-hydroxy-L-ornithine + L-2,4-Diaminobutyrate + L-Glutamate + L-Lysine + L-Arginine + 2 L-Serine + L-Tyrosine + 2 L-Threonine <=> ferribactin + 12 H2O in the cytosol. RXN-11126, no gene assigned.
- 11 ATP + L-Glutamate + L-Lysine + L-Arginine + 2 L-Serine + L-Tyrosine + 2 L-Threonine + L-2,4-Diaminobutyrate + 2 N5-formyl-N5-hydroxy-L-ornithine <=> H2O + 11 PPi + 11 AMP + 22 H+ + ferribactin in the cytosol. rxn42091_c, no gene assigned.

pyridoxal 5'-phosphate biosynthesis II
- L-Glutamine + ribose-5-phosphate + Glyceraldehyde3-phosphate => Pyridoxal phosphate + 3 H2O + Phosphate + L-Glutamate + H+ in the cytosol. Pyridoxal 5'-Phosphate Synthase (Glutamine Hydrolyzing) (EC 4.3.3.6), no gene assigned.

L-proline biosynthesis II (from arginine)
- H2O + 2 H+ + Citrulline <=> CO2 + NH3 + Ornithine in the cytosol. L-Citrulline N5-carbamoyldihydrolase (EC 3.5.1.20), no gene assigned.

poly(ribitol phosphate) wall teichoic acid biosynthesis I (B. subtilis)
- Undecaprenyl diphospho N-acetyl-glucosamine + UDP-N-acetyl-D-mannosamine <=> N-Acetyl-beta-D-mannosaminyl-1,4-N-acetyl-D- glucosaminyldiphosphoundecaprenol + UDP in the cytosol. Udp-N-Acetyl-D-Mannosamine:N-Acetyl-Beta-D-Glucosaminyldiphosphoundecaprenol Beta-1,4-N-Acetylmannosaminyltransferase (EC 2.4.1.187), no gene assigned.

fructoselysine and psicoselysine degradation
- ATP + fructoselysine <=> Fructoselysine 6-phosphate + ADP + H+ in the cytosol. rxn11510 (EC 2.7.1.-, 2.7.1.218), no gene assigned.

superpathay of heme b biosynthesis from glutamate
- 3 O2 + ProtoporphyrinogenIX <=> 3 H2O2 + Protoporphyrin in the cytosol. HemG (EC 1.3.3.4), no gene assigned.

superpathway of phospholipid biosynthesis I (bacteria)
- Glycerol-3-phosphate + strcoa <=> CoA + 1-octadecanoyl-sn-glycerol 3-phosphate in the cytosol. Acyl-Coa:Sn-Glycerol-3-Phosphate 1-O-Acyltransferase (EC 2.3.1.15), no gene assigned.

ajugose biosynthesis I (galactinol-dependent)
- Galactinol + Stachyose <=> Verbascose + L-Inositol in the cytosol. RXN-8284 (EC 2.4.1.-), no gene assigned.

nitrogen fixation I (ferredoxin)
- 16 H2O + 16 ATP + N2 + 8 Reduced-ferredoxins <=> 16 ADP + 16 Phosphate + 2 NH3 + 6 H+ + H2 + 8 Oxidized-ferredoxins in the cytosol. NITROGENASE-RXN (EC 1.18.6.1), no gene assigned.

superpathway of ergosterol biosynthesis I
- 2 Farnesyldiphosphate + NADH-P-OR-NOP <=> 2 PPi + H+ + Supraene + NAD(P)+ in the cytosol. squalene synthase (EC 2.5.1.21), no gene assigned.

hydrogen production I
- NAD + 2 H2 + 2 Oxidized-ferredoxins <=> NADH + 3 H+ + 2 Reduced-ferredoxins in the cytosol. bifurcating [FeFe] hydrogenase (EC 1.12.1.4), no gene assigned.

iron reduction and absorption
- 2 Fe2+ [extracellular] <=> 2 Fe2+ [cytosol]. RXN-9458.ce, no gene assigned.